One subsystem of AGORA2 Klebsiella pneumoniae 1162281, a genome-scale metabolic model of Klebsiella pneumoniae 1162281, version 2.01: 26 reactions and 39 genes.
Reactions are grouped by the subsystem they have in other AGORA2 strains.

reaction | equation | compartment | EC | gene rule | PMID
1,4-beta-D-Glucan glucohydrolase | cellobiose + Water -> 2 D-glucose | cytoplasm | 3.2.1.21 | kp1162281_RS04005 or WP_019704750.1 or kp1162281_RS20615 or WP_019705230.1 or kp1162281_RS03690 or kp1162281_RS02770 or WP_019704825.1 | -
beta-glucosidase (methyl-alpha-D-glucoside) | Water + alpha-Methyl-D-glucoside <-> D-glucose + methanol | cytoplasm | 3.2.1.21 | kp1162281_RS20615 or WP_019705230.1 or kp1162281_RS02770 or kp1162281_RS03690 or kp1162281_RS04005 or WP_019704750.1 or WP_019704825.1 | -
beta-glucosidase | Water + beta-Methylglucoside <-> D-glucose + methanol | cytoplasm | 3.2.1.21 | WP_019704825.1 or kp1162281_RS02770 or kp1162281_RS03690 or WP_019705230.1 or kp1162281_RS20615 or WP_019704750.1 or kp1162281_RS04005 | -
Sucrose:sucrose 1F-beta-D-fructosyltransferase | 2 Sucrose <-> 1F-beta-D-Fructosylsucrose + D-glucose | cytoplasm | - | kp1162281_RS00145 or WP_002898217.1 | -
beta-glucoside kinase, cellobiose kinase | ATP + cellobiose -> 6-Phospho-beta-D-glucosyl-(1,4)-D-glucose + ADP + proton | cytoplasm | - | WP_019705563.1 or kp1162281_RS17100 | -
beta-fructofuranosidase | Water + Sucrose 6-phosphate -> D-Fructose + D-Glucose 6-phosphate | cytoplasm | 3.2.1.26 | - | -
alpha,alpha-trehalose-phosphate synthase (UDP-forming) | D-Glucose 6-phosphate + UDPglucose -> proton + alpha,alpha-Trehalose 6-phosphate + UDP | cytoplasm | 2.4.1.15 | kp1162281_RS10660 | -
trehalose-6-phosphate hydrolase | Water + alpha,alpha-Trehalose 6-phosphate -> D-Glucose 6-phosphate + D-glucose | cytoplasm | 3.2.1.93 | kp1162281_RS01310 | -
trehalose-phosphatase | Water + alpha,alpha-Trehalose 6-phosphate -> hydrogenphosphate + Trehalose | cytoplasm | 3.1.3.12 | kp1162281_RS10665 | -
maltose trehalose isomerase | Trehalose <-> Maltose | cytoplasm | 5.4.99.16 | kp1162281_RS19960 | -
Amylomaltase (maltotriose) | Maltose + maltotriose -> D-glucose + Maltotetraose | cytoplasm | 2.4.1.25 | kp1162281_RS00685 | -
Amylomaltase (maltotetraose) | Maltose + Maltotetraose -> D-glucose + maltopentaose | cytoplasm | 2.4.1.25 | kp1162281_RS00685 | -
Amylomaltase (maltopentaose) | Maltose + maltopentaose -> D-glucose + Maltohexaose | cytoplasm | 2.4.1.25 | kp1162281_RS00685 | -
Amylomaltase (maltohexaose) | Maltose + Maltohexaose -> D-glucose + maltoheptaose | cytoplasm | 2.4.1.25 | kp1162281_RS00685 | -
Maltodextrin phosphorylase (maltoheptaose) | maltoheptaose + hydrogenphosphate <-> D-Glucose 1-phosphate + Maltohexaose | cytoplasm | 2.4.1.1 | WP_004151407.1 or kp1162281_RS00690 | -
3 phospho D glyceroyl phosphate alpha D glucose 1 phosphate 6 phosphotransferase | 3-Phospho-D-glyceroyl phosphate + D-Glucose 1-phosphate -> 3-Phospho-D-glycerate + Alpha-D-Glucose 1,6-bisphosphate | cytoplasm | - | kp1162281_RS21385 or kp1162281_RS21555 | -
D Glucose 1 phosphate D glucose 1 phosphate 6 phosphotransferase irreversible | 2 D-Glucose 1-phosphate + proton -> Alpha-D-Glucose 1,6-bisphosphate + D-glucose | cytoplasm | - | WP_002921921.1 | -
Maltodextrin phosphorylase (maltopentaose) | maltopentaose + hydrogenphosphate <-> D-Glucose 1-phosphate + Maltotetraose | cytoplasm | 2.4.1.1 | WP_004151407.1 or kp1162281_RS00690 | -
Maltodextrin phosphorylase (maltohexaose) | Maltohexaose + hydrogenphosphate <-> D-Glucose 1-phosphate + maltopentaose | cytoplasm | 2.4.1.1 | kp1162281_RS00690 or WP_004151407.1 | -
Alpha-Glucosidase | Water + Maltose -> 2 D-glucose | cytoplasm | 3.2.1.20 | kp1162281_RS07935 or WP_019705015.1 or kp1162281_RS12630 or WP_019705315.1 | -
maltose O-acetyltransferase | Acetyl-CoA + Maltose <-> Acetyl-maltose + Coenzyme A | cytoplasm | 2.3.1.79 | WP_002892030.1 or kp1162281_RS13130 | -
Alpha, Alpha-Trehalase | Water + Trehalose -> 2 D-glucose | cytoplasm | 3.2.1.28 | kp1162281_RS10180 or kp1162281_RS08240 | -
glycogen synthase (ADPGlc) | ADP alpha-D-glucoside(2-) -> ADP + Glycogen + proton | cytoplasm | 2.4.1.21 | kp1162281_RS25535 or kp1162281_RS00725 | -
glycogen phosphorylase | Glycogen + hydrogenphosphate -> D-Glucose 1-phosphate | cytoplasm | - | kp1162281_RS00690 or WP_004151407.1 or WP_002920561.1 or kp1162281_RS00720 or WP_019705933.1 or kp1162281_RS24140 | -
maltose-6-phosphate hydrolase | Water + Maltose 6-phosphate -> D-Glucose 6-phosphate + D-glucose | cytoplasm | 3.2.1.122 | kp1162281_RS09005 or kp1162281_RS19645 or kp1162281_RS14680 | -
UDPglucose Pyrophosphohydrolase | Water + UDPglucose -> D-Glucose 1-phosphate + 2 proton + UMP | cytoplasm | 3.6.1.45, 3.6.1.8, 3.6.1.9 | kp1162281_RS13245 | -

Genes: kp1162281_RS00685, kp1162281_RS04005, WP_019704750.1, kp1162281_RS20615, WP_019705230.1, kp1162281_RS03690, kp1162281_RS02770, WP_019704825.1, WP_019705563.1, kp1162281_RS17100, kp1162281_RS21385, kp1162281_RS21555, WP_002921921.1, kp1162281_RS00690, WP_004151407.1, WP_002920561.1, kp1162281_RS00720, WP_019705933.1, kp1162281_RS24140, kp1162281_RS25535, kp1162281_RS00725, kp1162281_RS07935, WP_019705015.1, kp1162281_RS12630, WP_019705315.1, kp1162281_RS09005, kp1162281_RS19645, kp1162281_RS14680, WP_002892030.1, kp1162281_RS13130, kp1162281_RS19960, kp1162281_RS00145, WP_002898217.1, kp1162281_RS01310, kp1162281_RS10665, kp1162281_RS10660, kp1162281_RS10180, kp1162281_RS08240, kp1162281_RS13245

Subsystem: Starch and sucrose metabolism